Pathway: Glycine, serine and threonine metabolism - Streptomyces sp. N50
KEGG pathway strk00260
Organism: Streptomyces sp. N50 (Prokaryotes > Bacteria > Actinomycetota > Streptomyces)
The steps and any description are KEGG's general ones. This genome's genes are matched to them by orthology.
Only part of this genome's gene assignments is listed here.
Class: Metabolism > Amino acid metabolism

Serine is derived from 3-phospho-D-glycerate, an intermediate of glycolysis, and glycine is derived from serine. Threonine is an essential amino acid, which animals cannot synthesize. In bacteria and plants, threonine is derived from aspartate.

## Ectoine biosynthesis, aspartate => ectoine (module M00033, complete in this genome)
Step 1: L-Aspartate => 4-Phospho-L-aspartate. ATP + L-Aspartate <=> ADP + 4-Phospho-L-aspartate (R00480, EC 2.7.2.4). Catalysed by aspartate kinase: R2B38_21965.
Step 2: 4-Phospho-L-aspartate => L-Aspartate 4-semialdehyde. Reaction R02291.
Step 3: L-Aspartate 4-semialdehyde => L-2,4-Diaminobutanoate. L-Glutamate + L-Aspartate 4-semialdehyde <=> 2-Oxoglutarate + L-2,4-Diaminobutanoate (R06977, EC 2.6.1.76). Catalysed by diaminobutyrate-2-oxoglutarate transaminase: ectB (R2B38_07645).
Step 4: L-2,4-Diaminobutanoate => N(gamma)-Acetyldiaminobutyrate. L-2,4-Diaminobutanoate + Acetyl-CoA <=> N(gamma)-Acetyldiaminobutyrate + CoA (R06978, EC 2.3.1.178). Catalysed by L-2,4-diaminobutyric acid acetyltransferase: ectA (R2B38_07640).
Step 5: N(gamma)-Acetyldiaminobutyrate => Ectoine. Reaction R06979.

## Threonine biosynthesis, aspartate => homoserine => threonine (module M00018, partly present)
Step 1: L-Aspartate => 4-Phospho-L-aspartate. Reaction R00480 (R2B38_21965), as in step 1 of module M00033.
Step 2: 4-Phospho-L-aspartate => L-Aspartate 4-semialdehyde. Reaction R02291.
Step 3: L-Aspartate 4-semialdehyde <=> L-Homoserine. Reaction R01773 or R01775.
Step 4: L-Homoserine => O-Phospho-L-homoserine. ATP + L-Homoserine <=> ADP + O-Phospho-L-homoserine (R01771, EC 2.7.1.39). Catalysed by homoserine kinase: thrB (R2B38_28820).
Step 5: O-Phospho-L-homoserine => L-Threonine. O-Phospho-L-homoserine + H2O <=> L-Threonine + Orthophosphate (R01466, EC 4.2.3.1). Catalysed by threonine synthase: thrC (R2B38_17530), thrC (R2B38_28815).

## Glycine cleavage system (module M00621, partly present)
Step 1: Glycine + Lipoylprotein => [Protein]-S8-aminomethyldihydrolipoyllysine + CO2. Reaction R03425.
Step 2: [Protein]-S8-aminomethyldihydrolipoyllysine + Tetrahydrofolate <=> Dihydrolipoylprotein + 5,10-Methylenetetrahydrofolate + Ammonia (R04125, EC 2.1.2.10). Catalysed by glycine cleavage system T protein (aminomethyltransferase): gcvT (R2B38_29605).
Step 3: Dihydrolipoylprotein => Lipoylprotein. Dihydrolipoylprotein + NAD+ <=> Lipoylprotein + NADH + H+ (R03815, EC 1.8.1.4). Catalysed by dihydrolipoyl dehydrogenase: lpdA (R2B38_09665), lpdA (R2B38_30710), lpdA (R2B38_45605).
Step 4: From the substrate of step 2: Glycine + Tetrahydrofolate => Ammonia + 5,10-Methylenetetrahydrofolate. Glycine + Tetrahydrofolate + NAD+ <=> 5,10-Methylenetetrahydrofolate + Ammonia + CO2 + NADH + H+ (R01221, EC 1.4.1.27). Catalysed by dihydrolipoyl dehydrogenase: lpdA; glycine cleavage system T protein (aminomethyltransferase): gcvT; glycine cleavage system H protein: gcvH (R2B38_29600).

## Further reactions
* Sarcosine => Glycine. Sarcosine + H2O + Oxygen <=> Glycine + Formaldehyde + Hydrogen peroxide (R00610, EC 1.5.3.1). Catalysed by sarcosine oxidase: solA (R2B38_47870).
* 3-Phosphonooxypyruvate <=> O-Phospho-L-serine. O-Phospho-L-serine + 2-Oxoglutarate <=> 3-Phosphonooxypyruvate + L-Glutamate (R04173, EC 2.6.1.52). Catalysed by phosphoserine aminotransferase: serC (R2B38_17125).
* Choline => Betaine aldehyde. Choline + Acceptor <=> Betaine aldehyde + Reduced acceptor (R01025, EC 1.1.99.1). Catalysed by choline dehydrogenase: betA (R2B38_37405).
* L-Serine => L-Tryptophan. L-Serine + Indoleglycerol phosphate <=> L-Tryptophan + D-Glyceraldehyde 3-phosphate + H2O (R02722, EC 4.2.1.20). Catalysed by tryptophan synthase alpha chain: trpA (R2B38_08920).

## Modules complete in this genome
* Ectoine biosynthesis, aspartate => ectoine (M00033)
* Betaine degradation, bacteria, betaine => pyruvate (M00975)
